One subsystem of output_orthofinder_from_sf301 (PaulineGHG/aucomana), a genome-scale metabolic model of an organism or community that the file does not name: 3 reactions and 4 genes.

reaction | equation | compartment | EC | gene rule | PMID
glucose-1-phosphate uridylyltransferase | α-D-glucopyranose 1-phosphate + H+ + UTP <-> UDP-α-D-glucose + diphosphate | cytosol | - | c1700 | -
phosphoglucomutase | α-D-glucopyranose 1-phosphate <-> D-glucopyranose 6-phosphate | cytosol | - | (c0775) or (c3932) | -
glucosephosphate isomerase | D-glucopyranose 6-phosphate <-> β-D-fructofuranose 6-phosphate | cytosol | - | c4991 | -

Genes: c1700, c4991, c0775, c3932

Subsystem: sucrose degradation II (sucrose synthase)